One subsystem of blankName (saracardoso/Metabolic_Models), a genome-scale metabolic model of Homo sapiens: 29 reactions and 25 genes.

1. MAR08379, EC 2.4.1.198
   PI pool + UDP-N-acetylglucosamine -> H+ + N-acetyl-D-glucosaminylphosphatidylinositol + UDP  (cytosol)
   Genes: (PIGQ and PIGH and PIGC and PIGA) or HERC3 or PYURF or PIGP or PIGY
   KEGG R05916; MetaNetX MNXR102820

2. MAR08380, EC 3.5.1.89
   H2O + N-acetyl-D-glucosaminylphosphatidylinositol -> 6-(alpha-D-glucosaminyl)-1-phosphatidyl-1D-myo-inositol + acetate  (cytosol)
   Genes: PIGL
   KEGG R05917; MetaNetX MNXR95257

3. MAR08381, EC 2.3.-.-
   6-(alpha-D-glucosaminyl)-1-phosphatidyl-1D-myo-inositol + palmitoyl-CoA -> CoA + glucosaminyl-acylphosphatidylinositol  (cytosol)
   Genes: PIGW
   KEGG R05918; MetaNetX MNXR100415

4. MAR07185, EC 2.4.1.198
   PI pool + UDP-N-acetylglucosamine -> H+ + N-acetyl-D-glucosaminylphosphatidylinositol + UDP  (endoplasmic reticulum)
   Genes: (PIGQ and PIGH and PIGC and PIGA) or HERC3 or PYURF or PIGP or PIGY
   KEGG R05916; MetaNetX MNXR109940

5. MAR07186, EC 3.5.1.89
   H2O + N-acetyl-D-glucosaminylphosphatidylinositol -> 6-(alpha-D-glucosaminyl)-1-phosphatidyl-1D-myo-inositol + acetate  (endoplasmic reticulum)
   Genes: PIGL
   KEGG R05917; MetaNetX MNXR109941

6. MAR07187, EC 2.3.-.-
   6-(alpha-D-glucosaminyl)-1-phosphatidyl-1D-myo-inositol + palmitoyl-CoA -> CoA + glucosaminyl-acylphosphatidylinositol  (endoplasmic reticulum)
   Genes: PIGW
   KEGG R05918; MetaNetX MNXR109942

7. MAR08383, EC 2.4.1.-
   dolichyl-phosphate-D-mannose + glucosaminyl-acylphosphatidylinositol -> dolichyl-phosphate + H+ + mgacpail heparan sulfate  (endoplasmic reticulum)
   Genes: PIGM and PIGX
   KEGG R05919; MetaNetX MNXR100422, MNXR109943

8. MAR08384, EC 2.4.1.-
   dolichyl-phosphate-D-mannose + mgacpail heparan sulfate -> dolichyl-phosphate + H+ + m2gacpail heparan sulfate  (endoplasmic reticulum)
   Genes: PIGV
   KEGG R05921; MetaNetX MNXR100490, MNXR109945

9. MAR08385, EC 2.4.1.-
   dolichyl-phosphate-D-mannose + m2gacpail heparan sulfate -> dolichyl-phosphate + H+ + m3gacpail heparan sulfate  (endoplasmic reticulum)
   Genes: PIGB
   KEGG R05922; MetaNetX MNXR100499, MNXR109946

10. MAR08393
   m3gacpail heparan sulfate + PE-LD pool -> 1,2-diacylglycerol-LD-PE pool + em3gacpail heparan sulfate  (endoplasmic reticulum)
   Genes: PIGF or PIGO or PIGG
   KEGG R08107; MetaNetX MNXR100501, MNXR111686 Closed in the default model.

11. MAR08395
   em3gacpail heparan sulfate + PE-LD pool -> 1,2-diacylglycerol-LD-PE pool + emem2gacpail heparan sulfate  (endoplasmic reticulum)
   Genes: PIGF or PIGG Closed in the default model.

12. MAR08399, EC 2.7.-.-
   emem2gacpail heparan sulfate + PE-LD pool -> 1,2-diacylglycerol-LD-PE pool + gpi heparan sulfate  (endoplasmic reticulum)
   Genes: PIGN Closed in the default model.

13. MAR08404
   glycophosphatidylinositol-(GPI)-anchored-protein-precursor + gpi heparan sulfate -> gpi_prot heparan sulfate + gpi_sig  (endoplasmic reticulum)
   Genes: PIGS and PIGU and PIGT and PIGK and GPAA1
   MetaNetX MNXR100539

14. MAR08405, EC 3.1.-.-
   gpi_prot heparan sulfate + H2O -> dgpi_prot heparan sulfate + H+ + palmitate  (endoplasmic reticulum)
   Genes: PGAP1
   MetaNetX MNXR100419

15. MAR08397, EC 2.7.-.-
   em3gacpail heparan sulfate + PE-LD pool -> 1,2-diacylglycerol-LD-PE pool + em2emgacpail heparan sulfate  (endoplasmic reticulum)
   Genes: PIGN Closed in the default model.

16. MAR08390, EC 2.4.1.-
   dolichyl-phosphate-D-mannose + em2emgacpail heparan sulfate -> dolichyl-phosphate + H+ + mem2emgacpail heparan sulfate  (endoplasmic reticulum)
   Genes: PIGZ
   MetaNetX MNXR100530 Closed in the default model.

17. MAR08407
   glycophosphatidylinositol-(GPI)-anchored-protein-precursor + mem2emgacpail heparan sulfate -> gpi_sig + mem2emgacpail_prot heparan sulfate  (endoplasmic reticulum)
   Genes: PIGS and PIGU and PIGT and PIGK and GPAA1
   MetaNetX MNXR101316

18. MAR08398
   em2emgacpail heparan sulfate + PE-LD pool -> 1,2-diacylglycerol-LD-PE pool + gpi heparan sulfate  (endoplasmic reticulum)
   Genes: PIGF or PIGG
   MetaNetX MNXR100527

19. MAR08402
   em2emgacpail heparan sulfate + glycophosphatidylinositol-(GPI)-anchored-protein-precursor -> em2emgacpail_prot heparan sulfate + gpi_sig  (endoplasmic reticulum)
   Genes: PIGS and PIGU and PIGT and PIGK and GPAA1

20. MAR08403, EC 3.1.-.-
   em2emgacpail_prot heparan sulfate + H2O -> dem2emgacpail_prot heparan sulfate + H+ + palmitate  (endoplasmic reticulum)
   Genes: PGAP1
   MetaNetX MNXR100417

21. MAR08394, EC 2.7.-.-
   m3gacpail heparan sulfate + PE-LD pool -> 1,2-diacylglycerol-LD-PE pool + m2emgacpail heparan sulfate  (endoplasmic reticulum)
   Genes: PIGN
   MetaNetX MNXR100503 Closed in the default model.

22. MAR08389, EC 2.4.1.-
   dolichyl-phosphate-D-mannose + m2emgacpail heparan sulfate -> dolichyl-phosphate + H+ + m3emgacpail heparan sulfate  (endoplasmic reticulum)
   Genes: PIGZ
   MetaNetX MNXR100521

23. MAR08401
   m3emgacpail heparan sulfate + PE-LD pool -> 1,2-diacylglycerol-LD-PE pool + mem2emgacpail heparan sulfate  (endoplasmic reticulum)
   Genes: PIGF or PIGO or PIGG
   MetaNetX MNXR101318

24. MAR08396
   m2emgacpail heparan sulfate + PE-LD pool -> 1,2-diacylglycerol-LD-PE pool + em2emgacpail heparan sulfate  (endoplasmic reticulum)
   Genes: PIGF or PIGO or PIGG
   MetaNetX MNXR100518

25. MAR08406
   glycophosphatidylinositol-(GPI)-anchored-protein-precursor + m3gacpail heparan sulfate -> gpi_sig + m3gacpail_prot heparan sulfate  (endoplasmic reticulum)
   Genes: PIGS and PIGU and PIGT and PIGK and GPAA1
   MetaNetX MNXR101312

26. MAR08392, EC 2.7.-.-
   m2gacpail heparan sulfate + PE-LD pool -> 1,2-diacylglycerol-LD-PE pool + memgacpail heparan sulfate  (endoplasmic reticulum)
   Genes: PIGN
   KEGG R05920; MetaNetX MNXR100496, MNXR109944

27. MAR08388, EC 2.4.1.-
   dolichyl-phosphate-D-mannose + memgacpail heparan sulfate -> dolichyl-phosphate + H+ + m2emgacpail heparan sulfate  (endoplasmic reticulum)
   Genes: PIGB
   MetaNetX MNXR96318

28. MAR08391, EC 2.7.-.-
   mgacpail heparan sulfate + PE-LD pool -> 1,2-diacylglycerol-LD-PE pool + emgacpail heparan sulfate  (endoplasmic reticulum)
   Genes: PIGN
   MetaNetX MNXR100486 Closed in the default model.

29. MAR08387, EC 2.4.1.-
   dolichyl-phosphate-D-mannose + emgacpail heparan sulfate -> dolichyl-phosphate + H+ + memgacpail heparan sulfate  (endoplasmic reticulum)
   Genes: PIGV
   MetaNetX MNXR100516 Closed in the default model.

Subsystem: Glycosylphosphatidylinositol (GPI)-anchor biosynthesis